One subsystem of Path2Models BMID000000140567, a genome-scale metabolic model of Mycoplasma hyopneumoniae (strain 232): 3 reactions and 2 genes.
The model assigns no subsystems; reactions are grouped by the KEGG pathway of their KEGG reaction, so a group may be only a fragment of its pathway. Arrows are two-way because the pipeline did not curate directions.

1. Hydrogen selenide:NADP+ oxidoreductase, EC 1.8.1.2, 1.8.1.9
   2 H(+) + 3 H2O + 3 NADP(+) + hydrogen selenide <=> 5 H(+) + selenous acid + 3 NADPH  (intracellular)
   Genes: mhp281
   KEGG R03596

2. Selenomethionine:tRNAMet ligase (AMP-forming), EC 6.1.1.10
   diphosphate(3-) + AMP + Sem-tRNA(Met) <=> L-selenomethionine + ATP + tRNA(Met)  (intracellular)
   Genes: mhp410
   KEGG R04773

3. methaneselenol:NADP+ oxidoreductase, EC 1.8.1.9
   2 H2O + 2 NADP(+) + methylselenol <=> 2 H(+) + Methylselenic acid + 2 NADPH  (intracellular)
   Genes: mhp281
   KEGG R09372

Subsystem: Selenocompound metabolism